beta-Alanine metabolism - Helicobacter pylori Shi169
KEGG pathway hhq00410
Organism: Helicobacter pylori Shi169 (Prokaryotes > Bacteria > Campylobacterota > Helicobacter)
The steps and any description are KEGG's general ones. This genome's genes are matched to them by orthology.
Only part of this genome's gene assignments is listed here.
Class: Metabolism > Metabolism of other amino acids

## Reactions
beta-Alanine => Pantothenate. ATP + (R)-Pantoate + beta-Alanine <=> AMP + Diphosphate + Pantothenate (R02473, EC 6.3.2.1). Catalysed by pantoate--beta-alanine ligase: panC (HPSH169_00035).
L-Aspartate => beta-Alanine. L-Aspartate <=> beta-Alanine + CO2 (R00489, EC 4.1.1.11). Catalysed by aspartate 1-decarboxylase: HPSH169_00160.
